One subsystem of 79880.20 (emmamglass/ProbioticsAndWomensHealth), a genome-scale metabolic model of Shouchella clausii: 37 reactions and 60 genes.
The model file names no subsystems; reactions are grouped by the subsystem or pathway that their identifiers have in BiGG, VMH, KEGG or MetaCyc, so a group may be only a fragment of its pathway.
The model names genes by KEGG entries, such as bcl:ABC1279. These are probably homologs, not this organism's own genes.

1. N4-Acetylaminobutanal:NAD+ oxidoreductase, EC 1.2.1.3
   N4-Acetylaminobutanal + H2O + NAD ⇌ 4-Acetamidobutanoate + NADH + 2 H+  (cytosol)
   Genes: bcl:ABC1279 or bcl:ABC0047

2. 4-Aminobutyraldehyde:NAD+ oxidoreductase, EC 1.2.1.3
   4-Aminobutanal + H2O + NADP ⇌ NADPH + 2 H+ + GABA  (cytosol)
   Genes: bcl:ABC1279 or bcl:ABC0047

3. 1-pyrroline dehydrogenase, EC 1.2.1.-, 1.2.1.19, 1.2.1.3
   H2O + NAD + 4-Aminobutanal ⇌ NADH + 2 H+ + GABA  (cytosol)
   Genes: bcl:ABC1279 or bcl:ABC0047

4. 2-N-acetyl-L-ornithine:2-oxoglutarate 5-aminotransferase, EC 2.6.1.11
   N-Acetylornithine + 2-Oxoglutarate ⇌ 2-Acetamido-5-oxopentanoate + L-Glutamate  (cytosol)
   Genes: bcl:ABC2555 or bcl:ABC2432

5. Amino-Acid N-Acetyltransferase, EC 2.3.1.1
   Acetyl-CoA + L-Glutamate → N-Acetyl-L-glutamate + CoA + H+  (cytosol)
   Genes: bha:BH3772 or vro:BSZ04_17510 or plut:EI981_21390 or bcl:ABC3042 or bcl:ABC2557 or acp:A2cp1_1084

6. ACETYLGLUTKIN-RXN, EC 2.7.2.8
   ATP + N-Acetyl-L-glutamate ⇌ ADP + n-acetylglutamyl-phosphate  (cytosol)
   Genes: bcl:ABC2556

7. N-Acetyl-G-Glutamyl-Phosphate Reductase, Irreversible, Mitochondrial, EC 1.2.1.38
   n-acetylglutamyl-phosphate + NADPH + H+ ⇌ NADP + Phosphate + 2-Acetamido-5-oxopentanoate  (cytosol)
   Genes: bcl:ABC2558

8. 2-N-acetyl-L-ornithine:L-glutamate N-acetyltransferase, EC 2.3.1.35
   L-Glutamate + N-Acetylornithine ⇌ Ornithine + N-Acetyl-L-glutamate  (cytosol)
   Genes: bcl:ABC2557

9. L-Ornithine:2-oxo-acid aminotransferase, EC 2.6.1.13
   Ornithine + 2-Oxoglutarate ⇌ L-Glutamate5-semialdehyde + L-Glutamate  (cytosol)
   Genes: bcl:ABC0017

10. ATP-L-glutamate 5-phosphotransferase, EC 2.7.2.11
   ATP + L-Glutamate ⇌ L-Glutamyl 5-phosphate + ADP  (cytosol)
   Genes: bcl:ABC1767

11. Glutamate-5-Semialdehyde Dehydrogenase, Glyoxysome, EC 1.2.1.41
   NADPH + H+ + L-Glutamyl 5-phosphate → NADP + Phosphate + L-Glutamate5-semialdehyde  (cytosol)
   Genes: bcl:ABC1766

12. L-Glutamate 5-semialdehyde:NAD+ oxidoreductase, EC 1.2.1.88, 1.5.1.12
   H2O + NAD + L-Glutamate5-semialdehyde ⇌ NADH + L-Glutamate + 2 H+  (cytosol)
   Genes: saci:Sinac_6659 or bcl:ABC0965

13. ARGINASE-RXN, EC 3.5.3.1
   H2O + L-Arginine ⇌ Ornithine + Urea  (cytosol)
   Genes: bcl:ABC1426

14. L-Ornithine Ammonia-Lyase (Cyclizing; L-Proline-Forming), EC 4.3.1.12
   Ornithine → L-Proline + NH3  (cytosol)
   Genes: rhn:AMJ98_PE00275

15. 1-pyrroline-5-carboxylate reductase, EC 1.5.1.2
   L-Proline + NADP ⇌ 1-Pyrroline-5-carboxylate + NADPH + 2 H+  (cytosol)
   Genes: bcl:ABC1765 or bcl:ABC1247 or bli:BL03773 or fpla:A4U99_07255 or tphg:FUT81_06700

16. 1-pyrroline-5-carboxylate reductase, EC 1.5.1.2
   NAD + L-Proline ⇌ NADH + 2 H+ + 1-Pyrroline-5-carboxylate  (cytosol)
   Genes: bcl:ABC1765 or bcl:ABC1247 or bli:BL03773 or fpla:A4U99_07255 or tphg:FUT81_06700

17. Carbamoyl-phosphate:L-ornithine carbamoyltransferase, EC 2.1.3.3
   Ornithine + Carbamoylphosphate → Phosphate + H+ + Citrulline  (cytosol)
   Genes: stq:Spith_0607 or bcl:ABC2552

18. N-(omega)-Hydroxyarginine,NADPH:oxygen oxidoreductase(nitric-oxide-forming), EC 1.14.13.165, 1.14.13.39
   2 N-(omega)-Hydroxyarginine + NADPH + 2 O2 ⇌ 2 H2O + NADP + H+ + 2 Citrulline + 2 NO  (cytosol)
   Genes: toq:HCG51_05865

19. N-acetyl-L-citrulline amidohydrolase, EC 3.5.1.16
   N-Acetyl-L-citrulline + H2O ⇌ Acetate + Citrulline  (cytosol)
   Genes: ato:CIW82_05600 or psim:KR76_22665

20. 2-N-acetyl-L-ornithine amidohydrolase, EC 3.5.1.14, 3.5.1.16
   H2O + N-Acetylornithine ⇌ Acetate + Ornithine  (cytosol)
   Genes: ato:CIW82_05600 or psim:KR76_22665

21. HPROa, EC 1.5.1.2
   trans-4-Hydroxy-L-proline + NAD ⇌ 3-Hydroxy-L-1-pyrroline-5-carboxylate + NADH + 2 H+  (cytosol)
   Genes: bcl:ABC1765 or bcl:ABC1247 or bli:BL03773 or fpla:A4U99_07255 or tphg:FUT81_06700

22. L-hydroxyproline dehydrogenase (NADP), EC 1.5.1.2
   NADP + trans-4-Hydroxy-L-proline ⇌ NADPH + 2 H+ + 3-Hydroxy-L-1-pyrroline-5-carboxylate  (cytosol)
   Genes: bcl:ABC1765 or bcl:ABC1247 or bli:BL03773 or fpla:A4U99_07255 or tphg:FUT81_06700

23. ARGDC, EC 4.1.1.19
   L-Arginine + H+ ⇌ CO2 + Agmatine  (cytosol)
   Genes: bcl:ABC2407 or vig:BKP57_10875

24. Agmatinase, EC 3.5.3.11
   Agmatine + H2O → Urea + Putrescine  (cytosol)
   Genes: bcl:ABC3897 or pow:IJ21_00140 or bcl:ABC1178

25. Acetyl-Coa:Putrescine N-Acetyltransferase, EC 2.3.1.57
   Putrescine + Acetyl-CoA → N-Acetylputrescine + CoA + H+  (cytosol)
   Genes: bca:BCE_4913 or bon:A361_17495 or pmw:B2K_23600 or nac:AQV86_03815 or sbm:Shew185_3353 or gfo:GFO_0625 or mrs:Murru_0006 or kol:Kole_1186 or hall:LC1Hm_2442 or bson:S101395_02358

26. 5-Aminopentanoate:lipoate oxidoreductase (cyclizing), EC 1.21.4.1
   (R)-Lipoic acid + 5-Aminopentanoate ⇌ D-Proline + Dihydrolipoate  (cytosol)
   Genes: bcl:ABC0939

27. 4-Guanidinobutanamide amidohydrolase, EC 3.5.1.4
   4-Guanidinobutanamide + H2O → 4-Guanidinobutanoate + NH3  (cytosol)
   Genes: lagg:B0E33_10030 or bcl:ABC2593 or vei:Veis_0353 or bcl:ABC3731

28. L-Arginine,NADPH:oxygen oxidoreductase (nitric-oxide-forming), EC 1.14.13.39
   3 NADPH + 4 O2 + 2 L-Arginine + H+ → 2 Citrulline + 2 NO + 4 H2O + 3 NADP  (cytosol)
   Genes: toq:HCG51_05865

29. L-Arginine,Nadph:Oxygen Oxidoreductase (N-(Omega)-Hydroxyarginine-Forming), EC 1.14.13.39
   NADPH + O2 + L-Arginine + H+ → H2O + NADP + N-(omega)-Hydroxyarginine  (cytosol)
   Genes: toq:HCG51_05865

30. ARGININE-DEIMINASE-RXN, EC 3.5.3.6
   H2O + L-Arginine → NH3 + Citrulline  (cytosol)
   Genes: sale:EPH95_01905 or pht:BLM14_25645

31. D-Aspartate:2-oxoglutarate aminotransferase, EC 2.6.1.21
   D-Aspartate + 4-Hydroxy-2-oxoglutarate ⇌ Oxaloacetate + 4-Hydroxy-L-glutamate  (cytosol)
   Genes: bcl:ABC2489

32. L-erythro-4-Hydroxyglutamate:NAD+ oxidoreductase, EC 1.5.1.12, 1.5.99.8
   4-Hydroxy-L-glutamate + NADH + 2 H+ ⇌ L-4-Hydroxyglutamatesemialdehyde + H2O + NAD  (cytosol)
   Genes: saci:Sinac_6659 or bcl:ABC0965

33. rxn05124, EC 1.4.3.-, 1.4.3.M3
   gamma-L-Glutamylputrescine + H2O + O2 → gamma-glutamyl-gamma-butyraldehyde + NH3 + H2O2  (cytosol)
   Genes: btt:HD73_0482

34. Urea-1-carboxylate amidohydrolase, EC 3.5.1.54
   Allophanate + H2O + 3 H+ → 2 CO2 + 2 NH3  (cytosol)
   Genes: acb:A1S_1269 or psb:Psyr_2720 or ndp:E2C04_14660

35. Atp:L-Arginine Nomega-Phosphotransferase, EC 2.7.3.3
   ATP + L-Arginine ⇌ Phosphoarginine + ADP + H+  (cytosol)
   Genes: nsa:Nitsa_0767

36. Creatinine iminohydrolase, EC 3.5.4.1, 3.5.4.21
   Creatinine + H2O + H+ ⇌ N-Methylhydantoin + NH3  (cytosol)
   Genes: bcl:ABC4032 or sfa:Sfla_2548

37. N-Methylimidazolidine-2,4-dione amidohydrolase (ATP-hydrolysing), EC 3.5.2.14
   2 H2O + N-Methylhydantoin + ATP → N-Carbamoylsarcosine + ADP + Phosphate + 2 H+  (cytosol)
   Genes: hba:Hbal_1501

Subsystem: Arginine and proline metabolism